Reactions with no subsystem in an organism or community that the file does not name (part 2 of 3)
Subsystem of Clostridioides_9 (cgj-tang/MAMBO_MCMC_run), a genome-scale metabolic model of an organism or community that the file does not name. It holds 358 reactions and 232 genes.

- H+ + Malonyl-acyl-carrierprotein- + 5-methyl-hexanoyl-ACP → CO2 + ACP + 7-methyl-3-oxo-octanoyl-ACP in the cytosol_0. 5-methyl-hexanoyl-ACP:malonyl-[acyl-carrier-protein] C-acyltransferase (decarboxylating) (EC 2.3.1.0), encoded by (kb|g.3022.peg.370) and (kb|g.3022.peg.746).
- NADPH + H+ + 7-methyl-3-oxo-octanoyl-ACP ⇌ NADP + 7-methyl-3-hydroxy-octanoyl-ACP in the cytosol_0. 7-methyl-3-oxo-octanoyl-ACP:NADP+ oxidoreductase (EC 1.1.1.0), encoded by (kb|g.3022.peg.1513) or (kb|g.3022.peg.74).
- 7-methyl-3-hydroxy-octanoyl-ACP → H2O + 7-methyl-trans-oct-2-enoyl-ACP in the cytosol_0. 7-methyl-3-hydroxy-octanoyl-ACP hydro-lyase (EC 4.2.1.0), encoded by unknown gene.
- NADPH + H+ + 7-methyl-trans-oct-2-enoyl-ACP → NADP + 7-methyl-octanoyl-ACP in the cytosol_0. 7-methyl-trans-oct-2-enoyl-ACP:NADP+ oxidoreductase (A-specific) (EC 1.3.1.0), encoded by unknown gene.
- H+ + Malonyl-acyl-carrierprotein- + 7-methyl-octanoyl-ACP → CO2 + ACP + 9-methyl-3-oxo-decanoyl-ACP in the cytosol_0. 7-methyl-octanoyl-ACP:malonyl-[acyl-carrier-protein] C-acyltransferase (decarboxylating) (EC 2.3.1.0), encoded by (kb|g.3022.peg.370) and (kb|g.3022.peg.746).
- NADPH + H+ + 9-methyl-3-oxo-decanoyl-ACP ⇌ NADP + 9-methyl-3-hydroxy-decanoyl-ACP in the cytosol_0. 9-methyl-3-oxo-decanoyl-ACP:NADP+ oxidoreductase (EC 1.1.1.0), encoded by (kb|g.3022.peg.1513) or (kb|g.3022.peg.74).
- 9-methyl-3-hydroxy-decanoyl-ACP → H2O + 9-methyl-trans-dec-2-enoyl-ACP in the cytosol_0. 9-methyl-3-hydroxy-decanoyl-ACP hydro-lyase (EC 4.2.1.0), encoded by unknown gene.
- NADPH + H+ + 9-methyl-trans-dec-2-enoyl-ACP → NADP + 9-methyl-decanoyl-ACP in the cytosol_0. 9-methyl-trans-dec-2-enoyl-ACP:NADP+ oxidoreductase (A-specific) (EC 1.3.1.0), encoded by unknown gene.
- H+ + Malonyl-acyl-carrierprotein- + 9-methyl-decanoyl-ACP → CO2 + ACP + 11-methyl-3-oxo-dodecanoyl-ACP in the cytosol_0. 9-methyl-decanoyl-ACP:malonyl-[acyl-carrier-protein] C-acyltransferase (decarboxylating) (EC 2.3.1.0), encoded by (kb|g.3022.peg.370) and (kb|g.3022.peg.746).
- NADPH + H+ + 11-methyl-3-oxo-dodecanoyl-ACP ⇌ NADP + 11-methyl-3-hydroxy-dodecanoyl-ACP in the cytosol_0. 11-methyl-3-oxo-dodecanoyl-ACP:NADP+ oxidoreductase (EC 1.1.1.0), encoded by (kb|g.3022.peg.1513) or (kb|g.3022.peg.74).
- 11-methyl-3-hydroxy-dodecanoyl-ACP → H2O + 11-methyl-trans-dodec-2-enoyl-ACP in the cytosol_0. 11-methyl-3-hydroxy-dodecanoyl-ACP hydro-lyase (EC 4.2.1.0), encoded by unknown gene.
- NADPH + H+ + 11-methyl-trans-dodec-2-enoyl-ACP → NADP + 11-methyl-dodecanoyl-ACP in the cytosol_0. 11-methyl-trans-dodec-2-enoyl-ACP:NADP+ oxidoreductase (A-specific) (EC 1.3.1.0), encoded by unknown gene.
- H+ + Malonyl-acyl-carrierprotein- + 11-methyl-dodecanoyl-ACP → CO2 + ACP + 13-methyl-3-oxo-tetra-decanoyl-ACP in the cytosol_0. 11-methyl-dodecanoyl-ACP:malonyl-[acyl-carrier-protein] C-acyltransferase (decarboxylating) (EC 2.3.1.0), encoded by (kb|g.3022.peg.370) and (kb|g.3022.peg.746).
- NADPH + H+ + 13-methyl-3-oxo-tetra-decanoyl-ACP ⇌ NADP + 13-methyl-3-hydroxy-tetra-decanoyl-ACP in the cytosol_0. 13-methyl-3-oxo-tetra-decanoyl-ACP:NADP+ oxidoreductase (EC 1.1.1.0), encoded by (kb|g.3022.peg.1513) or (kb|g.3022.peg.74).
- 13-methyl-3-hydroxy-tetra-decanoyl-ACP → H2O + 13-methyl-trans-tetra-dec-2-enoyl-ACP in the cytosol_0. 13-methyl-3-hydroxy-tetra-decanoyl-ACP hydro-lyase (EC 4.2.1.0), encoded by unknown gene.
- NADPH + H+ + 13-methyl-trans-tetra-dec-2-enoyl-ACP → NADP + 13-methyl-tetra-decanoyl-ACP in the cytosol_0. 13-methyl-trans-tetra-dec-2-enoyl-ACP:NADP+ oxidoreductase (A-specific) (EC 1.3.1.0), encoded by unknown gene.
- H+ + Malonyl-acyl-carrierprotein- + 13-methyl-tetra-decanoyl-ACP → CO2 + ACP + 15-methyl-3-oxo-hexa-decanoyl-ACP in the cytosol_0. 13-methyl-tetra-decanoyl-ACP:malonyl-[acyl-carrier-protein] C-acyltransferase (decarboxylating) (EC 2.3.1.0), encoded by (kb|g.3022.peg.370) and (kb|g.3022.peg.746).
- NADPH + H+ + 15-methyl-3-oxo-hexa-decanoyl-ACP ⇌ NADP + 15-methyl-3-hydroxy-hexa-decanoyl-ACP in the cytosol_0. 15-methyl-3-oxo-hexa-decanoyl-ACP:NADP+ oxidoreductase (EC 1.1.1.0), encoded by (kb|g.3022.peg.1513) or (kb|g.3022.peg.74).
- 15-methyl-3-hydroxy-hexa-decanoyl-ACP → H2O + 15-methyl-trans-hexa-dec-2-enoyl-ACP in the cytosol_0. 15-methyl-3-hydroxy-hexa-decanoyl-ACP hydro-lyase (EC 4.2.1.0), encoded by unknown gene.
- NADPH + H+ + 15-methyl-trans-hexa-dec-2-enoyl-ACP → NADP + 15-methyl-hexa-decanoyl-ACP in the cytosol_0. 15-methyl-trans-hexa-dec-2-enoyl-ACP:NADP+ oxidoreductase (A-specific) (EC 1.3.1.0), encoded by unknown gene.
- NADPH + H+ + 4-methyl-3-oxo-pentanoyl-ACP ⇌ NADP + 4-methyl-3-hydroxy-pentanoyl-ACP in the cytosol_0. 4-methyl-3-oxo-pentanoyl-ACP:NADP+ oxidoreductase (EC 1.1.1.0), encoded by (kb|g.3022.peg.1513) or (kb|g.3022.peg.74).
- H2O + 1-hexadecanoyl-sn-glycerol 3-phosphate ⇌ H+ + Glycerol-3-phosphate + Palmitate in the cytosol_0. Lysophospholipase L1 (2-acylglycerophosphotidate, n-C16:0) (periplasm) (EC 3.1.1.5), encoded by kb|g.3022.peg.838.
- Glycerol-3-phosphate + CDP-1,2-dihexadecanoylglycerol ⇌ CMP + Phosphatidylglycerophosphate dihexadecanoyl in the cytosol_0. Phosphatidylglycerol synthase (n-C16:0) (EC 2.7.8.5), encoded by kb|g.3022.peg.762.
- H2O + Phosphatidylglycerophosphate dihexadecanoyl → Phosphate + H+ + Phosphatidylglycerol dihexadecanoyl in the cytosol_0. phosphatidylglycerol phosphate phosphatase (n-C16:0) (EC 3.1.3.27), encoded by (kb|g.3022.peg.2188) or (kb|g.3022.peg.2692).
- Glycerol-3-phosphate + Octadecanoyl-ACP → ACP + 1-octadecanoyl-sn-glycerol 3-phosphate in the cytosol_0. glycerol-3-phosphate acyltransferase (C18:0) (EC 2.3.1.15), encoded by (kb|g.3022.peg.1060) and (kb|g.3022.peg.349).
- H2O + 1-octadecanoyl-sn-glycerol 3-phosphate ⇌ H+ + Glycerol-3-phosphate + ocdca in the cytosol_0. Lysophospholipase L1 (2-acylglycerophosphotidate, n-C18:0) (periplasm) (EC 3.1.1.5), encoded by kb|g.3022.peg.838.
- Glycerol-3-phosphate + CDP-1,2-dioctadec-11-enoylglycerol ⇌ CMP + Phosphatidylglycerophosphate dioctadec-11-enoyl in the cytosol_0. Phosphatidylglycerol synthase (n-C18:1) (EC 2.7.8.5), encoded by kb|g.3022.peg.762.
- H2O + Phosphatidylglycerophosphate dioctadec-11-enoyl → Phosphate + H+ + Phosphatidylglycerol dioctadec-11-enoyl in the cytosol_0. phosphatidylglycerol phosphate phosphatase (n-C18:1) (EC 3.1.3.27), encoded by (kb|g.3022.peg.2188) or (kb|g.3022.peg.2692).
- H2O + 2-dodecanoyl-sn-glycerol 3-phosphate ⇌ H+ + Glycerol-3-phosphate + ddca in the cytosol_0. Lysophospholipase L2 (2-acylglycerophosphotidate, n-C12:0) (EC 3.1.1.5), encoded by kb|g.3022.peg.838.
- H2O + 2-hexadec-9-enoyl-sn-glycerol 3-phosphate ⇌ H+ + Glycerol-3-phosphate + hexadecenoate in the cytosol_0. Lysophospholipase L2 (2-acylglycerophosphotidate, n-C16:1) (EC 3.1.1.5), encoded by kb|g.3022.peg.838.
- H2O + 1-octadec-11-enoyl-sn-glycerol 3-phosphate ⇌ H+ + Glycerol-3-phosphate + octadecenoate in the cytosol_0. Lysophospholipase L1 (2-acylglycerophosphotidate, n-C18:1) (periplasm) (EC 3.1.1.5), encoded by kb|g.3022.peg.838.
- Glycerol-3-phosphate + CDP-1,2-ditetradec-7-enoylglycerol ⇌ CMP + Phosphatidylglycerophosphate ditetradec-7-enoyl in the cytosol_0. Phosphatidylglycerol synthase (n-C14:1) (EC 2.7.8.5), encoded by kb|g.3022.peg.762.
- H2O + Phosphatidylglycerophosphate ditetradec-7-enoyl → Phosphate + H+ + Phosphatidylglycerol ditetradec-7-enoyl in the cytosol_0. phosphatidylglycerol phosphate phosphatase (n-C14:1) (EC 3.1.3.27), encoded by (kb|g.3022.peg.2188) or (kb|g.3022.peg.2692).
- Glycerol-3-phosphate + Octadecenoyl-ACP → ACP + 1-octadec-11-enoyl-sn-glycerol 3-phosphate in the cytosol_0. glycerol-3-phosphate acyltransferase (C18:1) (EC 2.3.1.15), encoded by (kb|g.3022.peg.1060) and (kb|g.3022.peg.349).
- Octadecenoyl-ACP + 1-octadec-11-enoyl-sn-glycerol 3-phosphate → ACP + 1,2-dioctadec-11-enoyl-sn-glycerol 3-phosphate in the cytosol_0. 1-octadec-7-enoyl-sn-glycerol 3-phosphate O-acyltransferase (n-C18:1) (EC 2.3.1.51), encoded by (kb|g.3022.peg.715) or (kb|g.3022.peg.1525).
- CTP + 1,2-dioctadec-11-enoyl-sn-glycerol 3-phosphate ⇌ PPi + CDP-1,2-dioctadec-11-enoylglycerol in the cytosol_0. CDP-diacylglycerol synthetase (n-C18:1) (EC 2.7.7.41), encoded by kb|g.3022.peg.1493.
- ATP + 1,2-Diacyl-sn-glycerol dioctadec-11-enoyl ⇌ ADP + 1,2-dioctadec-11-enoyl-sn-glycerol 3-phosphate in the cytosol_0. diacylglycerol kinase (n-C18:1) (EC 2.7.1.107), encoded by kb|g.3022.peg.1210.
- Glycerol-3-phosphate + Myristoyl-ACP → ACP + 1-tetradecanoyl-sn-glycerol 3-phosphate in the cytosol_0. glycerol-3-phosphate acyltransferase (C14:0) (EC 2.3.1.15), encoded by (kb|g.3022.peg.1060) and (kb|g.3022.peg.349).
- Myristoyl-ACP + 1-tetradecanoyl-sn-glycerol 3-phosphate → ACP + 1,2-ditetradecanoyl-sn-glycerol 3-phosphate in the cytosol_0. 1-tetradecanoyl-sn-glycerol 3-phosphate O-acyltransferase (n-C14:0) (EC 2.3.1.51), encoded by (kb|g.3022.peg.715) or (kb|g.3022.peg.1525).
- H2O + 2-tetradecanoyl-sn-glycerol 3-phosphate ⇌ H+ + Glycerol-3-phosphate + Myristic acid in the cytosol_0. Lysophospholipase L2 (2-acylglycerophosphotidate, n-C14:0) (EC 3.1.1.5), encoded by kb|g.3022.peg.838.
- Glycerol-3-phosphate + CDP-1,2-didodecanoylglycerol ⇌ CMP + Phosphatidylglycerophosphate didodecanoyl in the cytosol_0. Phosphatidylglycerol synthase (n-C12:0) (EC 2.7.8.5), encoded by kb|g.3022.peg.762.
- H2O + Phosphatidylglycerophosphate didodecanoyl → Phosphate + H+ + Phosphatidylglycerol didodecanoyl in the cytosol_0. phosphatidylglycerol phosphate phosphatase (n-C14:0) (EC 3.1.3.27), encoded by (kb|g.3022.peg.2188) or (kb|g.3022.peg.2692).
- H2O + 1-dodecanoyl-sn-glycerol 3-phosphate ⇌ H+ + Glycerol-3-phosphate + ddca in the cytosol_0. Lysophospholipase L1 (2-acylglycerophosphotidate, n-C12:0) (periplasm) (EC 3.1.1.5), encoded by kb|g.3022.peg.838.
- H2O + 2-hexadecanoyl-sn-glycerol 3-phosphate ⇌ H+ + Glycerol-3-phosphate + Palmitate in the cytosol_0. Lysophospholipase L2 (2-acylglycerophosphotidate, n-C16:0) (EC 3.1.1.5), encoded by kb|g.3022.peg.838.
- Glycerol-3-phosphate + Tetradecenoyl-ACP → ACP + 1-tetradec-7-enoyl-sn-glycerol 3-phosphate in the cytosol_0. glycerol-3-phosphate acyltransferase (C14:1) (EC 2.3.1.15), encoded by (kb|g.3022.peg.1060) and (kb|g.3022.peg.349).
- Tetradecenoyl-ACP + 1-tetradec-7-enoyl-sn-glycerol 3-phosphate → ACP + 1,2-ditetradec-7-enoyl-sn-glycerol 3-phosphate in the cytosol_0. 1-tetradec-7-enoyl-sn-glycerol 3-phosphate O-acyltransferase (n-C14:1) (EC 2.3.1.51), encoded by (kb|g.3022.peg.715) or (kb|g.3022.peg.1525).
- CTP + 1,2-ditetradec-7-enoyl-sn-glycerol 3-phosphate ⇌ PPi + CDP-1,2-ditetradec-7-enoylglycerol in the cytosol_0. CDP-diacylglycerol synthetase (n-C14:1) (EC 2.7.7.41), encoded by kb|g.3022.peg.1493.
- ATP + 1,2-Diacyl-sn-glycerol ditetradec-7-enoyl ⇌ ADP + 1,2-ditetradec-7-enoyl-sn-glycerol 3-phosphate in the cytosol_0. diacylglycerol kinase (n-C14:1) (EC 2.7.1.107), encoded by kb|g.3022.peg.1210.
- H2O + 1-tetradec-7-enoyl-sn-glycerol 3-phosphate → H+ + Glycerol-3-phosphate + tetradecenoate in the cytosol_0. Lysophospholipase L1 (2-acylglycerophosphotidate, n-C14:1) (periplasm) (EC 3.1.1.5), encoded by kb|g.3022.peg.838.
- Glycerol-3-phosphate + Dodecanoyl-ACP → ACP + 1-dodecanoyl-sn-glycerol 3-phosphate in the cytosol_0. glycerol-3-phosphate acyltransferase (C12:0) (EC 2.3.1.15), encoded by (kb|g.3022.peg.1060) and (kb|g.3022.peg.349).
- Dodecanoyl-ACP + 1-dodecanoyl-sn-glycerol 3-phosphate → ACP + 1,2-didodecanoyl-sn-glycerol 3-phosphate in the cytosol_0. 1-tetradecanoyl-sn-glycerol 3-phosphate O-acyltransferase (n-C12:0) (EC 2.3.1.51), encoded by (kb|g.3022.peg.715) or (kb|g.3022.peg.1525).
- ATP + 1,2-Diacyl-sn-glycerol didodecanoyl ⇌ ADP + 1,2-didodecanoyl-sn-glycerol 3-phosphate in the cytosol_0. diacylglycerol kinase (n-C12:0) (EC 2.7.1.107), encoded by kb|g.3022.peg.1210.
- CTP + 1,2-didodecanoyl-sn-glycerol 3-phosphate ⇌ PPi + CDP-1,2-didodecanoylglycerol in the cytosol_0. CDP-diacylglycerol synthetase (n-C12:0) (EC 2.7.7.41), encoded by kb|g.3022.peg.1493.
- Glycerol-3-phosphate + CDP-1,2-dihexadec-9-enoylglycerol ⇌ CMP + Phosphatidylglycerophosphate dihexadec-9-enoyl in the cytosol_0. Phosphatidylglycerol synthase (n-C16:1) (EC 2.7.8.5), encoded by kb|g.3022.peg.762.
- H2O + Phosphatidylglycerophosphate dihexadec-9-enoyl → Phosphate + H+ + Phosphatidylglycerol dihexadec-9-enoyl in the cytosol_0. phosphatidylglycerol phosphate phosphatase (n-C16:1) (EC 3.1.3.27), encoded by (kb|g.3022.peg.2188) or (kb|g.3022.peg.2692).
- Glycerol-3-phosphate + Palmitoyl-CoA → CoA + 1-hexadecanoyl-sn-glycerol 3-phosphate in the cytosol_0. palmitoyl-glycerol-3-phosphate O-acyltransferase (EC 2.3.1.15), encoded by (kb|g.3022.peg.1060) and (kb|g.3022.peg.349).
- Palmitoyl-CoA + 1-hexadecanoyl-sn-glycerol 3-phosphate → CoA + 1,2-dihexadecanoyl-sn-glycerol 3-phosphate in the cytosol_0. palmitoyl-1-acylglycerol-3-phosphate O-acyltransferase (EC 2.3.1.51), encoded by (kb|g.3022.peg.715) or (kb|g.3022.peg.1525).
- ATP + 1,2-Diacyl-sn-glycerol dihexadecanoyl ⇌ ADP + 1,2-dihexadecanoyl-sn-glycerol 3-phosphate in the cytosol_0. diacylglycerol kinase (n-C16:0) (EC 2.7.1.107), encoded by kb|g.3022.peg.1210.
- CTP + 1,2-dihexadecanoyl-sn-glycerol 3-phosphate ⇌ PPi + CDP-1,2-dihexadecanoylglycerol in the cytosol_0. CDP-diacylglycerol synthetase (n-C16:0) (EC 2.7.7.41), encoded by kb|g.3022.peg.1493.
- Palmitoyl-ACP + 1-hexadecanoyl-sn-glycerol 3-phosphate → ACP + 1,2-dihexadecanoyl-sn-glycerol 3-phosphate in the cytosol_0. 1-hexadecanoyl-sn-glycerol 3-phosphate O-acyltransferase (n-C16:0) (EC 2.3.1.51), encoded by (kb|g.3022.peg.715) or (kb|g.3022.peg.1525).
- Glycerol-3-phosphate + Hexadecenoyl-ACP → ACP + 1-hexadec-9-enoyl-sn-glycerol 3-phosphate in the cytosol_0. glycerol-3-phosphate acyltransferase (C16:1) (EC 2.3.1.15), encoded by (kb|g.3022.peg.1060) and (kb|g.3022.peg.349).
- Hexadecenoyl-ACP + 1-hexadec-9-enoyl-sn-glycerol 3-phosphate → ACP + 1,2-dihexadec-9-enoyl-sn-glycerol 3-phosphate in the cytosol_0. 1-hexadec-7-enoyl-sn-glycerol 3-phosphate O-acyltransferase (n-C16:1) (EC 2.3.1.51), encoded by (kb|g.3022.peg.715) or (kb|g.3022.peg.1525).
- ATP + 1,2-Diacyl-sn-glycerol dihexadec-9-enoyl ⇌ ADP + 1,2-dihexadec-9-enoyl-sn-glycerol 3-phosphate in the cytosol_0. diacylglycerol kinase (n-C16:1) (EC 2.7.1.107), encoded by kb|g.3022.peg.1210.
- CTP + 1,2-dihexadec-9-enoyl-sn-glycerol 3-phosphate ⇌ PPi + CDP-1,2-dihexadec-9-enoylglycerol in the cytosol_0. CDP-diacylglycerol synthetase (n-C16:1) (EC 2.7.7.41), encoded by kb|g.3022.peg.1493.
- H2O + 1-Acyl-sn-glycero-3-phosphoethanolamine tetradec-7-enoyl ⇌ H+ + Glycerophosphoethanolamine + tetradecenoate in the cytosol_0. Lysophospholipase L1 (2-acylglycerophosphoethanolamine, n-C14:1) (periplasm) (EC 3.1.1.5), encoded by kb|g.3022.peg.838.
- H2O + 1-Acyl-sn-glycero-3-phosphoethanolamine hexadec-9-enoyl ⇌ H+ + Glycerophosphoethanolamine + hexadecenoate in the cytosol_0. Lysophospholipase L1 (2-acylglycerophosphoethanolamine, n-C16:1) (periplasm) (EC 3.1.1.5), encoded by kb|g.3022.peg.838.
- H2O + L-2-Lysophosphatidylethanolamine ⇌ H+ + Glycerophosphoethanolamine + octadecenoate in the cytosol_0. Lysophospholipase L1 (2-acylglycerophosphoethanolamine, n-C18:1) (periplasm) (EC 3.1.1.5), encoded by kb|g.3022.peg.838.
- H2O + 2-Acyl-sn-glycero-3-phosphoethanolamine octadec-11-enoyl ⇌ H+ + Glycerophosphoethanolamine + octadecenoate in the cytosol_0. Lysophospholipase L2 (2-acylglycerophosphoethanolamine, n-C18:1) (EC 3.1.1.5), encoded by kb|g.3022.peg.838.
- H2O + 1-Acyl-sn-glycero-3-phosphoethanolamine dodecanoyl ⇌ H+ + Glycerophosphoethanolamine + ddca in the cytosol_0. Lysophospholipase L1 (2-acylglycerophosphoethanolamine, n-C12:0) (periplasm) (EC 3.1.1.5), encoded by kb|g.3022.peg.838.
- H2O + 1-Acyl-sn-glycero-3-phosphoethanolamine hexadecanoyl ⇌ H+ + Palmitate + Glycerophosphoethanolamine in the cytosol_0. Lysophospholipase L1 (2-acylglycerophosphoethanolamine, n-C16:0) (periplasm) (EC 3.1.1.5), encoded by kb|g.3022.peg.838.
- H2O + 2-Acyl-sn-glycero-3-phosphoethanolamine (n-C16:0) ⇌ H+ + Palmitate + Glycerophosphoethanolamine in the cytosol_0. Lysophospholipase L2 (2-acylglycerophosphoethanolamine, n-C16:0) (EC 3.1.1.5), encoded by kb|g.3022.peg.838.
- H2O + 2-Acyl-sn-glycero-3-phosphoglycerol hexadecanoyl ⇌ H+ + Palmitate + Glycerophosphoglycerol in the cytosol_0. Lysophospholipase L2 (2-acylglycerophosphoglycerol, n-C16:0) (EC 3.1.1.5), encoded by kb|g.3022.peg.838.
- H2O + 1-Acyl-sn-glycero-3-phosphoglycerol hexadecanoyl ⇌ H+ + Palmitate + Glycerophosphoglycerol in the cytosol_0. Lysophospholipase L1 (2-acylglycerophosphoglycerol, n-C16:0) (periplasm) (EC 3.1.1.5), encoded by kb|g.3022.peg.838.
- H2O + 1-Acyl-sn-glycero-3-phosphoglycerol octadecanoyl ⇌ H+ + ocdca + Glycerophosphoglycerol in the cytosol_0. Lysophospholipase L1 (2-acylglycerophosphoglycerol, n-C18:0) (periplasm) (EC 3.1.1.5), encoded by kb|g.3022.peg.838.
- H2O + 2-Acyl-sn-glycero-3-phosphoglycerol octadecanoyl ⇌ H+ + ocdca + Glycerophosphoglycerol in the cytosol_0. Lysophospholipase L2 (2-acylglycerophosphoglycerol, n-C18:0) (EC 3.1.1.5), encoded by kb|g.3022.peg.838.
- H2O + 2-Acyl-sn-glycero-3-phosphoethanolamine (n-C18:0) ⇌ H+ + Glycerophosphoethanolamine + ocdca in the cytosol_0. Lysophospholipase L2 (2-acylglycerophosphoethanolamine, n-C18:0) (EC 3.1.1.5), encoded by kb|g.3022.peg.838.
- H2O + 2-Acyl-sn-glycero-3-phosphoethanolamine dodecanoyl ⇌ H+ + Glycerophosphoethanolamine + ddca in the cytosol_0. Lysophospholipase L2 (2-acylglycerophosphoethanolamine, n-C12:0) (EC 3.1.1.5), encoded by kb|g.3022.peg.838.
- H2O + 2-Acyl-sn-glycero-3-phosphoethanolamine hexadec-9-enoyl ⇌ H+ + Glycerophosphoethanolamine + hexadecenoate in the cytosol_0. Lysophospholipase L2 (2-acylglycerophosphoethanolamine, n-C16:1) (EC 3.1.1.5), encoded by kb|g.3022.peg.838.
- H2O + 1-Acyl-sn-glycero-3-phosphoethanolamine tetradecanoyl ⇌ H+ + Glycerophosphoethanolamine + Myristic acid in the cytosol_0. Lysophospholipase L1 (2-acylglycerophosphoethanolamine, n-C14:0) (periplasm) (EC 3.1.1.5), encoded by kb|g.3022.peg.838.
- H2O + 2-Acyl-sn-glycero-3-phosphoethanolamine tetradecanoyl ⇌ H+ + Glycerophosphoethanolamine + Myristic acid in the cytosol_0. Lysophospholipase L2 (2-acylglycerophosphoethanolamine, n-C14:0) (EC 3.1.1.5), encoded by kb|g.3022.peg.838.
- H2O + 1-Acyl-sn-glycero-3-phosphoglycerol tetradecanoyl ⇌ H+ + Glycerophosphoglycerol + Myristic acid in the cytosol_0. Lysophospholipase L1 (2-acylglycerophosphoglycerol, n-C14:0) (periplasm) (EC 3.1.1.5), encoded by kb|g.3022.peg.838.
- H2O + 1-Acyl-sn-glycero-3-phosphoglycerol dodecanoyl ⇌ H+ + ddca + Glycerophosphoglycerol in the cytosol_0. Lysophospholipase L1 (2-acylglycerophosphoglycerol, n-C12:0) (periplasm) (EC 3.1.1.5), encoded by kb|g.3022.peg.838.
- H2O + 2-Acyl-sn-glycero-3-phosphoglycerol dodecanoyl ⇌ H+ + ddca + Glycerophosphoglycerol in the cytosol_0. Lysophospholipase L2 (2-acylglycerophosphoglycerol, n-C12:0) (EC 3.1.1.5), encoded by kb|g.3022.peg.838.
- H2O + 2-Acyl-sn-glycero-3-phosphoglycerol hexadec-9-enoyl ⇌ H+ + Glycerophosphoglycerol + hexadecenoate in the cytosol_0. Lysophospholipase L2 (2-acylglycerophosphoglycerol, n-C16:1) (EC 3.1.1.5), encoded by kb|g.3022.peg.838.
- H2O + 2-Acyl-sn-glycero-3-phosphoglycerol tetradecanoyl ⇌ H+ + Glycerophosphoglycerol + Myristic acid in the cytosol_0. Lysophospholipase L2 (2-acylglycerophosphoglycerol, n-C14:0) (EC 3.1.1.5), encoded by kb|g.3022.peg.838.
- ATP + CoA + H+ + hexadecenoate → PPi + AMP + Hexadecenoyl-CoA in the cytosol_0. fatty-acid--CoA ligase (hexadecenoate), peroxisomal, encoded by kb|g.3022.peg.2201.
- H+ + ocdca + 2-Acyl-sn-glycero-3-phosphoethanolamine (n-C18:0) → H2O + phosphatidylethanolamine dioctadecanoyl in the cytosol_0. Phospholipase A1 (phosphatidylethanolamine, n-C18:0) (periplasm) (EC 3.1.1.32), encoded by unknown gene.
- ATP + CoA + H+ + octadecenoate → PPi + AMP + Octadecenoyl-CoA in the cytosol_0. fatty-acid--CoA ligase (octadecenoate), encoded by kb|g.3022.peg.2201.
- Octadecanoyl-ACP + 1-octadecanoyl-sn-glycerol 3-phosphate → ACP + 1,2-dioctadecanoyl-sn-glycerol 3-phosphate in the cytosol_0. 1-octadecanoyl-sn-glycerol 3-phosphate O-acyltransferase (n-C18:0) (EC 2.3.1.51), encoded by (kb|g.3022.peg.715) or (kb|g.3022.peg.1525).
- H2O + H+ + met-L-ala-L ⇌ L-Alanine + L-Methionine in the cytosol_0. aminopeptidase, encoded by ((kb|g.3022.peg.1550) or (kb|g.3022.peg.1854) or (kb|g.3022.peg.1702)) or ((kb|g.3022.peg.3667) or (kb|g.3022.peg.827)) or (kb|g.3022.peg.516) or (kb|g.3022.peg.3321).
- H2O + ala-L-Thr-L ⇌ L-Alanine + L-Threonine in the cytosol_0. aminopeptidase, encoded by ((kb|g.3022.peg.1550) or (kb|g.3022.peg.1854) or (kb|g.3022.peg.1702)) or (kb|g.3022.peg.3321) or ((kb|g.3022.peg.3667) or (kb|g.3022.peg.827)) or (kb|g.3022.peg.516).
- H2O + N-Acetylmuramoyl-Ala ⇌ L-Alanine + N-Acetyl-D-muramoate in the cytosol_0. N-Acetylmuramoyl-Ala amidohydrolase (EC 3.5.1.28), encoded by (kb|g.3022.peg.1806) or (kb|g.3022.peg.1623) or (kb|g.3022.peg.1807) or (kb|g.3022.peg.2576) or (kb|g.3022.peg.1430) or (kb|g.3022.peg.656) or (kb|g.3022.peg.2650) or (kb|g.3022.peg.1832) or (kb|g.3022.peg.7) or (kb|g.3022.peg.2741).
- H2O + ala-L-glu-L ⇌ L-Glutamate + L-Alanine in the cytosol_0. aminopeptidase, encoded by ((kb|g.3022.peg.1550) or (kb|g.3022.peg.1854) or (kb|g.3022.peg.1702)) or (kb|g.3022.peg.3321) or ((kb|g.3022.peg.3667) or (kb|g.3022.peg.827)) or (kb|g.3022.peg.516).
- L-Glutamate + H+ + L-3-Cyanoalanine → H2O + CO2 + gamma-Glutamyl-3-aminopropiononitrile in the cytosol_0. (5-Glutamyl)-peptide:amino-acid 5-glutamyltransferase (EC 2.3.2.2), encoded by kb|g.3022.peg.362.
- H2O + gly-glu-L ⇌ L-Glutamate + Glycine in the cytosol_0. aminopeptidase, encoded by ((kb|g.3022.peg.1550) or (kb|g.3022.peg.1854) or (kb|g.3022.peg.1702)) or (kb|g.3022.peg.3321) or ((kb|g.3022.peg.3667) or (kb|g.3022.peg.827)) or (kb|g.3022.peg.516).
- H2O + 2 ATP + 2 L-Glutamine + Hydrogenobyrinate ⇌ 2 ADP + PPi + 2 L-Glutamate + Hydrogenobyrinate diamide in the cytosol_0. Hydrogenobyrinate  <=> Hydrogenobyrinate a,c diamide, encoded by kb|g.3022.peg.2688.
- 2-Oxoglutarate + 4-Hydroxy-L-glutamate ⇌ L-Glutamate + 4-Hydroxy-2-oxoglutarate in the cytosol_0. 4-Hydroxy-L-glutamate:2-oxoglutarate aminotransferase (EC 2.6.1.23), encoded by (kb|g.3022.peg.2476) or (kb|g.3022.peg.2374) or (kb|g.3022.peg.119) or (kb|g.3022.peg.2591) or (kb|g.3022.peg.1003) or (kb|g.3022.peg.1662) or (kb|g.3022.peg.1389) or (kb|g.3022.peg.90) or (kb|g.3022.peg.1805) or (kb|g.3022.peg.416) or (kb|g.3022.peg.2097) or (kb|g.3022.peg.3536).
- ATP + L-Glutamate + 10-Formyltetrahydrofolate → ADP + Phosphate + H+ + 10-Formyl-THF-L-glutamate in the cytosol_0. 10-Formyltetrahydrofolate:L-glutamate ligase (ADP-forming) (EC 6.3.2.12, 6.3.2.17), encoded by (kb|g.3022.peg.2748) and (kb|g.3022.peg.2748).
- H2O + gly-asp-L ⇌ Glycine + L-Aspartate in the cytosol_0. aminopeptidase (EC 3.4.13.18), encoded by ((kb|g.3022.peg.1550) or (kb|g.3022.peg.1854) or (kb|g.3022.peg.1702)) or (kb|g.3022.peg.3321) or ((kb|g.3022.peg.3667) or (kb|g.3022.peg.827)) or (kb|g.3022.peg.516).
- H2O + Gly-Cys ⇌ Glycine + L-Cysteine in the cytosol_0. Gly-Cys aminopeptidase (EC 3.4.11.2), encoded by ((kb|g.3022.peg.1550) or (kb|g.3022.peg.1854) or (kb|g.3022.peg.1702)) or (kb|g.3022.peg.3321) or ((kb|g.3022.peg.3667) or (kb|g.3022.peg.827)) or (kb|g.3022.peg.516).
- H2O + gly-asn-L ⇌ Glycine + L-Asparagine in the cytosol_0. aminopeptidase, encoded by ((kb|g.3022.peg.1550) or (kb|g.3022.peg.1854) or (kb|g.3022.peg.1702)) or (kb|g.3022.peg.3321) or ((kb|g.3022.peg.3667) or (kb|g.3022.peg.827)) or (kb|g.3022.peg.516).
- H2O + Gly-Leu ⇌ Glycine + L-Leucine in the cytosol_0. Gly-Leu aminopeptidase (EC 3.4.11.2), encoded by ((kb|g.3022.peg.1550) or (kb|g.3022.peg.1854) or (kb|g.3022.peg.1702)) or (kb|g.3022.peg.3321) or ((kb|g.3022.peg.3667) or (kb|g.3022.peg.827)) or (kb|g.3022.peg.516).
- H2O + L-alanylglycine ⇌ Glycine + L-Alanine in the cytosol_0. aminopeptidase (EC 3.4.13.18), encoded by ((kb|g.3022.peg.1550) or (kb|g.3022.peg.1854) or (kb|g.3022.peg.1702)) or (kb|g.3022.peg.3321) or ((kb|g.3022.peg.3667) or (kb|g.3022.peg.827)) or (kb|g.3022.peg.516).
- H2O + Gly-Gln ⇌ Glycine + L-Glutamine in the cytosol_0. aminopeptidase (EC 3.4.13.18), encoded by ((kb|g.3022.peg.1550) or (kb|g.3022.peg.1854) or (kb|g.3022.peg.1702)) or (kb|g.3022.peg.3321) or ((kb|g.3022.peg.3667) or (kb|g.3022.peg.827)) or (kb|g.3022.peg.516).
- H2O + Gly-Phe ⇌ Glycine + L-Phenylalanine in the cytosol_0. Gly-Phe aminopeptidase (EC 3.4.11.2), encoded by ((kb|g.3022.peg.1550) or (kb|g.3022.peg.1854) or (kb|g.3022.peg.1702)) or (kb|g.3022.peg.3321) or ((kb|g.3022.peg.3667) or (kb|g.3022.peg.827)) or (kb|g.3022.peg.516).
- H2O + Gly-Tyr ⇌ Glycine + L-Tyrosine in the cytosol_0. Gly-Try aminopeptidase (EC 3.4.11.2), encoded by ((kb|g.3022.peg.1550) or (kb|g.3022.peg.1854) or (kb|g.3022.peg.1702)) or (kb|g.3022.peg.3321) or ((kb|g.3022.peg.3667) or (kb|g.3022.peg.827)) or (kb|g.3022.peg.516).
- H2O + Gly-Met ⇌ Glycine + L-Methionine in the cytosol_0. aminopeptidase (EC 3.4.13.18), encoded by ((kb|g.3022.peg.1550) or (kb|g.3022.peg.1854) or (kb|g.3022.peg.1702)) or (kb|g.3022.peg.3321) or ((kb|g.3022.peg.3667) or (kb|g.3022.peg.827)) or (kb|g.3022.peg.516).
- ATP + L-Tyrosine + L-Cysteine + 1-deoxy-D-xylulose5-phosphate → H2O + CO2 + PPi + AMP + L-Alanine + 4-Methyl-5--2-phosphoethyl-thiazole + 4-Hydroxy-benzylalcohol in the cytosol_0. thiazole phosphate synthesis, encoded by (kb|g.3022.peg.436) and (kb|g.3022.peg.31) and ((kb|g.3022.peg.3447) or (kb|g.3022.peg.3192) or (kb|g.3022.peg.2728) or (kb|g.3022.peg.447)) and (kb|g.3022.peg.415) and (kb|g.3022.peg.3181) and (kb|g.3022.peg.316).
- H2O + ala-L-asp-L ⇌ L-Alanine + L-Aspartate in the cytosol_0. aminopeptidase (EC 3.4.13.18), encoded by ((kb|g.3022.peg.1550) or (kb|g.3022.peg.1854) or (kb|g.3022.peg.1702)) or (kb|g.3022.peg.3321) or ((kb|g.3022.peg.3667) or (kb|g.3022.peg.827)) or (kb|g.3022.peg.516).
- H2O + Ala-His ⇌ L-Alanine + L-Histidine in the cytosol_0. aminopeptidase (EC 3.4.13.18), encoded by ((kb|g.3022.peg.1550) or (kb|g.3022.peg.1854) or (kb|g.3022.peg.1702)) or (kb|g.3022.peg.3321) or ((kb|g.3022.peg.3667) or (kb|g.3022.peg.827)) or (kb|g.3022.peg.516).
- H2O + Ala-Gln ⇌ L-Alanine + L-Glutamine in the cytosol_0. aminopeptidase (EC 3.4.13.18), encoded by ((kb|g.3022.peg.1550) or (kb|g.3022.peg.1854) or (kb|g.3022.peg.1702)) or (kb|g.3022.peg.3321) or ((kb|g.3022.peg.3667) or (kb|g.3022.peg.827)) or (kb|g.3022.peg.516).
- O2 + 2 Isobutyryl-CoA → 2 H2O + 2 Methacrylyl-CoA in the cytosol_0. 2-Methylpropanoyl-CoA:oxygen 2,3-oxidoreductase (EC 1.3.99.2), encoded by (kb|g.3022.peg.3759) or (kb|g.3022.peg.3242) or (kb|g.3022.peg.641).
- ATP + H2CO3 + AIR → ADP + Phosphate + H+ + 5'-Phosphoribosyl-4-carboxy-5-aminoimidazole in the cytosol_0. NCAIR synthetase and NCAIR mutase, encoded by (kb|g.3022.peg.2039) and unknown gene.
- UDP-glucose + 1,2-Diisohexadecanoyl-sn-glycerol ⇌ UDP + Monoglucosyl-1,2 diisohexadecanoylglycerol in the cytosol_0. isohexadecanoyl-UDP-glucosyltransferase (monoglucosyl), encoded by kb|g.3022.peg.2889.
- UDP-glucose + Monoglucosyl-1,2 diisohexadecanoylglycerol ⇌ UDP + Diglucosyl-1,2 diisohexadecanoylglycerol in the cytosol_0. isohexadecanoyl-UDP-glucosyltransferase (diglucosyl), encoded by kb|g.3022.peg.2889.
- 24 CDPglycerol + Diglucosyl-1,2 diisohexadecanoylglycerol ⇌ 24 CMP + Isohexadecanoyllipoteichoic acid (n=24), linked, unsubstituted in the cytosol_0. isohexadecanoyl-lipoteichoic acid synthesis (n=24), linked, unsubstituted (EC 2.7.8.12), encoded by kb|g.3022.peg.2615.
- 24 ATP + 24 D-Alanine + Isohexadecanoyllipoteichoic acid (n=24), linked, unsubstituted → 24 PPi + 24 AMP + Isohexadecanoyllipoteichoic acid (n=24), linked, D-alanine substituted in the cytosol_0. isohexadecanoyl-lipoteichoic acid synthesis (n=24), unlinked, D-alanine substituted, encoded by kb|g.3022.peg.2076.
- H+ + hexadecanoyl-acp + Malonyl-acyl-carrierprotein- → CO2 + ACP + 3-Oxooctodecanoyl-ACP in the cytosol_0. 3-Oxooctodecanoyl-ACP:malonyl-[acyl-carrier-protein] C-acyltransferase (decarboxylating) (EC 2.3.1.0), encoded by (kb|g.3022.peg.370) and (kb|g.3022.peg.746).
- NADPH + H+ + 3-Oxooctodecanoyl-ACP ⇌ NADP + 3-Hydroxyoctodecanoyl-ACP in the cytosol_0. 3-Hydroxyoctodecanoyl-ACP:NADP+ oxidoreductase (EC 1.1.1.0), encoded by (kb|g.3022.peg.1513) or (kb|g.3022.peg.74).
- UDP-glucose + 1,2-Diacyl-sn-glycerol ditetradecanoyl ⇌ UDP + Monoglucosyl-1,2 dimyristoylglycerol in the cytosol_0. myristoyl-UDP-glucosyltransferase (monoglucosyl), encoded by kb|g.3022.peg.2889.
- UDP-glucose + Monoglucosyl-1,2 dimyristoylglycerol ⇌ UDP + Diglucosyl-1,2 dimyristoylglycerol in the cytosol_0. myristoyl-UDP-glucosyltransferase (diglucosyl), encoded by kb|g.3022.peg.2889.
- 24 CDPglycerol + Diglucosyl-1,2 dimyristoylglycerol ⇌ 24 CMP + Myristoyllipoteichoic acid (n=24), linked, unsubstituted in the cytosol_0. myristoyl-lipoteichoic acid synthesis (n=24), linked, unsubstituted (EC 2.7.8.12), encoded by kb|g.3022.peg.2615.